Sphingolipid metabolism in Yarrowia lipolytica CLIB122
Subsystem of Model Exported from COBRA Toolbox (Ampholyt/ppa-yli-comparison), a genome-scale metabolic model of Yarrowia lipolytica CLIB122. It holds 87 reactions and 11 genes.

1. IPS phospholipase C
   H2O + mannosylinositol phosphorylceramide A (C24) → ceramide-1-(C24) + mannose-1D-myo-inositol 1-phosphate  (cytoplasm)
   Genes: YALI0D18458g

2. ceramide-1 hydroxylase (24C)
   H+_p+1 + NADPH + ceramide-1-(C24) + oxygen → NADP(+) + ceramide-2-(C24) + H2O  (cytoplasm)
   Genes: YALI0E17347g

3. ceramide-3 synthase (24C)
   H+_p+1 + NADPH + oxygen + ceramide-2-(C24) → NADP(+) + H2O + ceramide-3-(C24)  (cytoplasm)
   Genes: YALI0F12749g

4. ceramide-4 synthase (24C)
   H+_p+1 + NADPH + oxygen + ceramide-3-(C24) → NADP(+) + H2O + ceramide-4-(C24)  (cytoplasm)
   Genes: YALI0F12749g

5. dihydroceramidase
   ceramide-2-(C24) → phytosphingosine + lignoceric acid  (cytoplasm)
   Genes: YALI0D20262g

6. ceramide-2 synthase (24C)
   tetracosanoyl-CoA + phytosphingosine → H+_p+1 + CoA + ceramide-2-(C24)  (cytoplasm)
   Genes: YALI0F06424g

7. 3-dehydrosphinganine reductase
   3-ketosphinganine + 2 H+_p+1 + NADPH → NADP(+) + sphinganine  (cytoplasm)
   Genes: YALI0B17688g

8. ceramide-1 synthase (24C)
   sphinganine + tetracosanoyl-CoA → H+_p+1 + CoA + ceramide-1-(C24)  (cytoplasm)
   Genes: YALI0F06424g

9. ceramide-1 hydroxylase (24C)
   H+_p+1 + NADPH + ceramide-1-(C24) + oxygen → NADP(+) + H2O + ceramide-2'-(C24)  (cytoplasm)
   Genes: YALI0F12749g

10. ceramide-1 hydroxylase (26C)
   H+_p+1 + NADPH + oxygen + ceramide-1-(C26) → NADP(+) + H2O + ceramide-2-(C26)  (cytoplasm)
   Genes: YALI0E17347g

11. ceramide-3 synthase (26C)
   H+_p+1 + NADPH + oxygen + ceramide-2-(C26) → NADP(+) + H2O + ceramide-3-(C26)  (cytoplasm)
   Genes: YALI0F12749g

12. ceramide-4 synthase (26C)
   H+_p+1 + NADPH + oxygen + ceramide-3-(C26) → NADP(+) + H2O + ceramide-4-(C26)  (cytoplasm)
   Genes: YALI0F12749g

13. dihydroceramidase
   ceramide-2-(C26) → phytosphingosine + cerotic acid  (cytoplasm)
   Genes: YALI0D20262g

14. ceramide-2 synthase (26C)
   hexacosanoyl-CoA + phytosphingosine → H+_p+1 + CoA + ceramide-2-(C26)  (cytoplasm)
   Genes: YALI0F06424g

15. ceramide-1 hydroxylase (26C)
   H+_p+1 + NADPH + oxygen + ceramide-1-(C26) → NADP(+) + H2O + ceramide-2'-(C26)  (cytoplasm)
   Genes: YALI0F12749g

16. phytosphingosine synthesis
   H+_p+1 + NADPH + sphinganine + oxygen → NADP(+) + H2O + phytosphingosine  (cytoplasm)
   Genes: YALI0E17347g

17. phytoceramidase
   phytosphingosine + lignoceric acid → ceramide-2-(C24)  (cytoplasm)
   Genes: YALI0D20262g

18. phytoceramidase
   phytosphingosine + cerotic acid → ceramide-2-(C26)  (cytoplasm)
   Genes: YALI0D20262g

19. sphingolipid long chain base kinase (phytosphingosine)
   phytosphingosine + ATP → H+_p+1 + phytosphingosine 1-phosphate + ADP  (cytoplasm)
   Genes: YALI0B11154g

20. Phytosphingosine phosphate lyase
   phytosphingosine 1-phosphate → 2-hydroxyhexadecanal + O-phosphoethanolamine  (cytoplasm)
   Genes: YALI0E28237g

21. sphingoid base-phosphate phosphatase (phytosphingosine 1-phosphate)
   H2O + phytosphingosine 1-phosphate → phytosphingosine + phosphate  (cytoplasm)
   Genes: YALI0E21197g

22. dihydroceramidase
   sphinganine + cerotic acid ⇌ ceramide-1-(C26)  (cytoplasm)
   Genes: YALI0D20262g

23. dihydroceramidase
   sphinganine + lignoceric acid ⇌ ceramide-1-(C24)  (cytoplasm)
   Genes: YALI0D20262g

24. ceramide-1 synthase (26C)
   sphinganine + hexacosanoyl-CoA → H+_p+1 + CoA + ceramide-1-(C26)  (cytoplasm)
   Genes: YALI0F06424g

25. sphingolipid long chain base kinase (sphinganine)
   sphinganine + ATP → H+_p+1 + sphinganine 1-phosphate + ADP  (cytoplasm)
   Genes: YALI0B11154g

26. sphinganine phosphate lyase
   sphinganine 1-phosphate → O-phosphoethanolamine + hexadecanal  (cytoplasm)
   Genes: YALI0E28237g

27. sphingoid base-phosphate phosphatase (sphinganine 1-phosphatase)
   H2O + sphinganine 1-phosphate → sphinganine + phosphate  (cytoplasm)
   Genes: YALI0E21197g

28. IPS phospholipase C
   H2O + mannosylinositol phosphorylceramide A (C26) → ceramide-1-(C26) + mannose-1D-myo-inositol 1-phosphate  (cytoplasm)
   Genes: YALI0D18458g

29. IPS phospholipase C
   H2O + mannosylinositol phosphorylceramide B' (C24) → ceramide-2'-(C24) + mannose-1D-myo-inositol 1-phosphate  (cytoplasm)
   Genes: YALI0D18458g

30. IPS phospholipase C
   H2O + mannosylinositol phosphorylceramide B' (C26) → ceramide-2'-(C26) + mannose-1D-myo-inositol 1-phosphate  (cytoplasm)
   Genes: YALI0D18458g

31. IPS phospholipase C
   H2O + mannosylinositol phosphorylceramide B (C24) → ceramide-2-(C24) + mannose-1D-myo-inositol 1-phosphate  (cytoplasm)
   Genes: YALI0D18458g

32. IPS phospholipase C
   H2O + mannosylinositol phosphorylceramide B (C26) → ceramide-2-(C26) + mannose-1D-myo-inositol 1-phosphate  (cytoplasm)
   Genes: YALI0D18458g

33. IPS phospholipase C
   H2O + mannosylinositol phosphorylceramide C (C24) → ceramide-3-(C24) + mannose-1D-myo-inositol 1-phosphate  (cytoplasm)
   Genes: YALI0D18458g

34. IPS phospholipase C
   H2O + mannosylinositol phosphorylceramide C (C26) → ceramide-3-(C26) + mannose-1D-myo-inositol 1-phosphate  (cytoplasm)
   Genes: YALI0D18458g

35. IPS phospholipase C
   H2O + mannosylinositol phosphorylceramide D (C24) → ceramide-4-(C24) + mannose-1D-myo-inositol 1-phosphate  (cytoplasm)
   Genes: YALI0D18458g

36. IPS phospholipase C
   H2O + mannosylinositol phosphorylceramide D (C26) → ceramide-4-(C26) + mannose-1D-myo-inositol 1-phosphate  (cytoplasm)
   Genes: YALI0D18458g

37. IPS phospholipase C
   H2O + inositol phosphomannosylinositol phosphoceramide A (C24) → ceramide-1-(C24) + mannose-(1D-myo-inositol 1-phosphate)2  (cytoplasm)
   Genes: YALI0D18458g

38. IPS phospholipase C
   H2O + inositol phosphomannosylinositol phosphoceramide A (C26) → ceramide-1-(C26) + mannose-(1D-myo-inositol 1-phosphate)2  (cytoplasm)
   Genes: YALI0D18458g

39. IPS phospholipase C
   H2O + inositol phosphomannosylinositol phosphoceramide B' (C24) → ceramide-2'-(C24) + mannose-(1D-myo-inositol 1-phosphate)2  (cytoplasm)
   Genes: YALI0D18458g

40. IPS phospholipase C
   H2O + inositol phosphomannosylinositol phosphoceramide B' (C26) → ceramide-2'-(C26) + mannose-(1D-myo-inositol 1-phosphate)2  (cytoplasm)
   Genes: YALI0D18458g

41. IPS phospholipase C
   H2O + inositol phosphomannosylinositol phosphoceramide B (C24) → ceramide-2-(C24) + mannose-(1D-myo-inositol 1-phosphate)2  (cytoplasm)
   Genes: YALI0D18458g

42. IPS phospholipase C
   H2O + inositol phosphomannosylinositol phosphoceramide B (C26) → ceramide-2-(C26) + mannose-(1D-myo-inositol 1-phosphate)2  (cytoplasm)
   Genes: YALI0D18458g

43. IPS phospholipase C
   H2O + inositol phosphomannosylinositol phosphoceramide C (C24) → ceramide-3-(C24) + mannose-(1D-myo-inositol 1-phosphate)2  (cytoplasm)
   Genes: YALI0D18458g

44. IPS phospholipase C
   H2O + inositol phosphomannosylinositol phosphoceramide C (C26) → ceramide-3-(C26) + mannose-(1D-myo-inositol 1-phosphate)2  (cytoplasm)
   Genes: YALI0D18458g

45. IPS phospholipase C
   H2O + inositol phosphomannosylinositol phosphoceramide D (C24) → ceramide-4-(C24) + mannose-(1D-myo-inositol 1-phosphate)2  (cytoplasm)
   Genes: YALI0D18458g

46. IPS phospholipase C
   H2O + inositol phosphomannosylinositol phosphoceramide D (C26) → ceramide-4-(C26) + mannose-(1D-myo-inositol 1-phosphate)2  (cytoplasm)
   Genes: YALI0D18458g

47. IPS phospholipase C
   H2O + inositol-P-ceramide A (C24) → 1D-myo-inositol 3-phosphate + ceramide-1-(C24)  (cytoplasm)
   Genes: YALI0D18458g

48. IPS phospholipase C
   H2O + inositol-P-ceramide A (C26) → 1D-myo-inositol 3-phosphate + ceramide-1-(C26)  (cytoplasm)
   Genes: YALI0D18458g

49. IPS phospholipase C
   H2O + inositol-P-ceramide B' (C24) → 1D-myo-inositol 3-phosphate + ceramide-2'-(C24)  (cytoplasm)
   Genes: YALI0D18458g

50. IPS phospholipase C
   H2O + inositol-P-ceramide B' (C26) → 1D-myo-inositol 3-phosphate + ceramide-2'-(C26)  (cytoplasm)
   Genes: YALI0D18458g

51. IPS phospholipase C
   H2O + inositol-P-ceramide B (C24) → 1D-myo-inositol 3-phosphate + ceramide-2-(C24)  (cytoplasm)
   Genes: YALI0D18458g

52. IPS phospholipase C
   H2O + inositol-P-ceramide B (C26) → 1D-myo-inositol 3-phosphate + ceramide-2-(C26)  (cytoplasm)
   Genes: YALI0D18458g

53. IPS phospholipase C
   H2O + inositol-P-ceramide C (C24) → 1D-myo-inositol 3-phosphate + ceramide-3-(C24)  (cytoplasm)
   Genes: YALI0D18458g

54. IPS phospholipase C
   H2O + inositol-P-ceramide C (C26) → 1D-myo-inositol 3-phosphate + ceramide-3-(C26)  (cytoplasm)
   Genes: YALI0D18458g

55. IPS phospholipase C
   H2O + inositol-P-ceramide D (C24) → 1D-myo-inositol 3-phosphate + ceramide-4-(C24)  (cytoplasm)
   Genes: YALI0D18458g

56. IPS phospholipase C
   H2O + inositol-P-ceramide D (C26) → 1D-myo-inositol 3-phosphate + ceramide-4-(C26)  (cytoplasm)
   Genes: YALI0D18458g

57. IPS phospholipase C
   H2O + mannosylinositol phosphorylceramide A (C24) → ceramide-1-(C24) + mannose-1D-myo-inositol 1-phosphate  (cytoplasm)
   Genes: YALI0D18458g

58. IPS phospholipase C
   H2O + mannosylinositol phosphorylceramide A (C26) → ceramide-1-(C26) + mannose-1D-myo-inositol 1-phosphate  (cytoplasm)
   Genes: YALI0D18458g

59. IPS phospholipase C
   H2O + mannosylinositol phosphorylceramide B' (C24) → ceramide-2'-(C24) + mannose-1D-myo-inositol 1-phosphate  (cytoplasm)
   Genes: YALI0D18458g

60. IPS phospholipase C
   H2O + mannosylinositol phosphorylceramide B' (C26) → ceramide-2'-(C26) + mannose-1D-myo-inositol 1-phosphate  (cytoplasm)
   Genes: YALI0D18458g

61. IPS phospholipase C
   H2O + mannosylinositol phosphorylceramide B (C24) → ceramide-2-(C24) + mannose-1D-myo-inositol 1-phosphate  (cytoplasm)
   Genes: YALI0D18458g

62. IPS phospholipase C
   H2O + mannosylinositol phosphorylceramide B (C26) → ceramide-2-(C26) + mannose-1D-myo-inositol 1-phosphate  (cytoplasm)
   Genes: YALI0D18458g

63. IPS phospholipase C
   H2O + mannosylinositol phosphorylceramide C (C24) → ceramide-3-(C24) + mannose-1D-myo-inositol 1-phosphate  (cytoplasm)
   Genes: YALI0D18458g

64. IPS phospholipase C
   H2O + mannosylinositol phosphorylceramide C (C26) → ceramide-3-(C26) + mannose-1D-myo-inositol 1-phosphate  (cytoplasm)
   Genes: YALI0D18458g

65. IPS phospholipase C
   H2O + mannosylinositol phosphorylceramide D (C24) → ceramide-4-(C24) + mannose-1D-myo-inositol 1-phosphate  (cytoplasm)
   Genes: YALI0D18458g

66. IPS phospholipase C
   H2O + mannosylinositol phosphorylceramide D (C26) → ceramide-4-(C26) + mannose-1D-myo-inositol 1-phosphate  (cytoplasm)
   Genes: YALI0D18458g

67. IPS phospholipase C
   H2O + inositol phosphomannosylinositol phosphoceramide A (C24) → ceramide-1-(C24) + mannose-(1D-myo-inositol 1-phosphate)2  (cytoplasm)
   Genes: YALI0D18458g

68. IPS phospholipase C
   H2O + inositol phosphomannosylinositol phosphoceramide A (C26) → ceramide-1-(C26) + mannose-(1D-myo-inositol 1-phosphate)2  (cytoplasm)
   Genes: YALI0D18458g

69. IPS phospholipase C
   H2O + inositol phosphomannosylinositol phosphoceramide B' (C24) → ceramide-2'-(C24) + mannose-(1D-myo-inositol 1-phosphate)2  (cytoplasm)
   Genes: YALI0D18458g

70. IPS phospholipase C
   H2O + inositol phosphomannosylinositol phosphoceramide B' (C26) → ceramide-2'-(C26) + mannose-(1D-myo-inositol 1-phosphate)2  (cytoplasm)
   Genes: YALI0D18458g

71. IPS phospholipase C
   H2O + inositol phosphomannosylinositol phosphoceramide B (C24) → ceramide-2-(C24) + mannose-(1D-myo-inositol 1-phosphate)2  (cytoplasm)
   Genes: YALI0D18458g

72. IPS phospholipase C
   H2O + inositol phosphomannosylinositol phosphoceramide B (C26) → ceramide-2-(C26) + mannose-(1D-myo-inositol 1-phosphate)2  (cytoplasm)
   Genes: YALI0D18458g

73. IPS phospholipase C
   H2O + inositol phosphomannosylinositol phosphoceramide C (C24) → ceramide-3-(C24) + mannose-(1D-myo-inositol 1-phosphate)2  (cytoplasm)
   Genes: YALI0D18458g

74. IPS phospholipase C
   H2O + inositol phosphomannosylinositol phosphoceramide C (C26) → ceramide-3-(C26) + mannose-(1D-myo-inositol 1-phosphate)2  (cytoplasm)
   Genes: YALI0D18458g

75. IPS phospholipase C
   H2O + inositol phosphomannosylinositol phosphoceramide D (C24) → ceramide-4-(C24) + mannose-(1D-myo-inositol 1-phosphate)2  (cytoplasm)
   Genes: YALI0D18458g

76. IPS phospholipase C
   H2O + inositol phosphomannosylinositol phosphoceramide D (C26) → ceramide-4-(C26) + mannose-(1D-myo-inositol 1-phosphate)2  (cytoplasm)
   Genes: YALI0D18458g

77. IPS phospholipase C
   H2O + inositol-P-ceramide A (C24) → ceramide-1-(C24) + 1D-myo-inositol 1-phosphate  (cytoplasm)
   Genes: YALI0D18458g

78. IPS phospholipase C
   H2O + inositol-P-ceramide A (C26) → ceramide-1-(C26) + 1D-myo-inositol 1-phosphate  (cytoplasm)
   Genes: YALI0D18458g

79. IPS phospholipase C
   H2O + inositol-P-ceramide B' (C24) → ceramide-2'-(C24) + 1D-myo-inositol 1-phosphate  (cytoplasm)
   Genes: YALI0D18458g

80. IPS phospholipase C
   H2O + inositol-P-ceramide B' (C26) → ceramide-2'-(C26) + 1D-myo-inositol 1-phosphate  (cytoplasm)
   Genes: YALI0D18458g

81. IPS phospholipase C
   H2O + inositol-P-ceramide B (C24) → ceramide-2-(C24) + 1D-myo-inositol 1-phosphate  (cytoplasm)
   Genes: YALI0D18458g

82. IPS phospholipase C
   H2O + inositol-P-ceramide B (C26) → ceramide-2-(C26) + 1D-myo-inositol 1-phosphate  (cytoplasm)
   Genes: YALI0D18458g

83. IPS phospholipase C
   H2O + inositol-P-ceramide C (C24) → ceramide-3-(C24) + 1D-myo-inositol 1-phosphate  (cytoplasm)
   Genes: YALI0D18458g

84. IPS phospholipase C
   H2O + inositol-P-ceramide C (C26) → ceramide-3-(C26) + 1D-myo-inositol 1-phosphate  (cytoplasm)
   Genes: YALI0D18458g

85. IPS phospholipase C
   H2O + inositol-P-ceramide D (C24) → ceramide-4-(C24) + 1D-myo-inositol 1-phosphate  (cytoplasm)
   Genes: YALI0D18458g

86. IPS phospholipase C
   H2O + inositol-P-ceramide D (C26) → ceramide-4-(C26) + 1D-myo-inositol 1-phosphate  (cytoplasm)
   Genes: YALI0D18458g

87. serine palmitotransferase
   palmitoyl-CoA + L-serine → 3-ketosphinganine + CoA + CO2  (cytoplasm)
   Genes: YALI0C03179g and YALI0F15345g